(S)-propane-1,2-diol degradation in an organism or community that the file does not name
Subsystem of Leptolyngbya_sp.O-77 (paromita98/RECONSTRUCTION-OF-GENOME-SCALE-METABOLIC-MODEL), a genome-scale metabolic model of an organism or community that the file does not name. It holds 19 reactions and 3 genes.

- NAD + Ethanol <=> H+ + NADH + Acetaldehyde in the cytosol. Ethanol:NAD+ oxidoreductase (EC 1.1.1.1), encoded by NZ_AP017367_1_4647411_4644808.
- Phosphate + Propionyl-CoA <=> CoA + Propionyl phosphate in the cytosol. propanoyl-CoA:phosphate propanoyltransferase (EC 2.3.1.222), encoded by NZ_AP017367_1_3553187_3551196.
- NAD + Glycerol <=> H+ + NADH + D-Glyceraldehyde in the cytosol. Glycerol:NAD+ oxidoreductase (EC 1.1.1.1), encoded by NZ_AP017367_1_4647411_4644808.
- NAD + Retinol <=> H+ + NADH + Retinal in the cytosol. Retinol:NAD+ oxidoreductase (EC 1.1.1.1), encoded by NZ_AP017367_1_4647411_4644808.
- H+ + NADH + Propanal <=> NAD + Optal in the cytosol. Propane-1,3-diol:NAD+ 1-oxidoreductase (EC 1.1.1.1), encoded by NZ_AP017367_1_4647411_4644808.
- NAD + 2-phenylethanol <=> H+ + NADH + alpha-Tolualdehyde in the cytosol. Phenylethylalcohol:NAD+ oxidoreductase (EC 1.1.1.1), encoded by NZ_AP017367_1_4647411_4644808.
- H+ + ATP + Isobutyrate <=> ADP + 2-Methylpropionyl phosphate in the cytosol. ATP:branched-chain-fatty-acid 1-phosphotransferase (EC 2.7.2.7, 2.7.2.1, 2.7.2.15, 2.7.2.14), encoded by NZ_AP017367_1_369981_371189.
- NAD + Tyrosol <=> H+ + NADH + 4-Hydroxyphenylacetaldehyde in the cytosol. 4-Hydroxyphenylethanol:NAD+ oxidoreductase (EC 1.1.1.1), encoded by NZ_AP017367_1_4647411_4644808.
- NAD + 5beta-Cholestane-3alpha,7alpha,26-triol <=> H+ + NADH + 3alpha,7alpha-Dihydroxy-5beta-cholestan-26-al in the cytosol. rxn03282 (EC 1.1.1.1), encoded by NZ_AP017367_1_4647411_4644808.
- NAD + 3,4-Dihydroxyphenylethyleneglycol <=> H+ + NADH + 3,4-Dihydroxymandelaldehyde in the cytosol. 3,4-Dihydroxyphenylethyleneglycol:NAD+ oxidoreductase (EC 1.1.1.1), encoded by NZ_AP017367_1_4647411_4644808.
- NAD + Isoamyl alcohol <=> H+ + NADH + 3-Methylbutanal in the cytosol. 3-Methylbutanol:NAD(P) oxidoreductase (EC 1.1.1.1), encoded by NZ_AP017367_1_4647411_4644808.
- NAD + 1-Naphthalenemethanol <=> H+ + NADH + 1-Naphthaldehyde in the cytosol. 1-hydroxymethylnaphthalene:NAD+ oxidoreductase (EC 1.1.1.1), encoded by NZ_AP017367_1_4647411_4644808.
- NAD + (2-Naphthyl)methanol <=> H+ + NADH + 2-Naphthaldehyde in the cytosol. (2-naphthyl)methanol:NAD+ oxidoreductase (EC 1.1.1.1), encoded by NZ_AP017367_1_4647411_4644808.
- H+ + NADH + Chloral hydrate => H2O + NAD + Trichloroethanol in the cytosol. Trichloroethanol:NAD+ oxidoreductase (EC 1.1.1.1), encoded by NZ_AP017367_1_4647411_4644808.
- H+ + NADH + Aldophosphamide <=> NAD + Alcophosphamide in the cytosol. alcophosphamide:NAD+ oxidoreductase (EC 1.1.1.1), encoded by NZ_AP017367_1_4647411_4644808.
- NAD + 2-Phenyl-1,3-propanediol monocarbamate <=> H+ + NADH + 3-Carbamoyl-2-phenylpropionaldehyde in the cytosol. 2-phenyl-1,3-propanediol monocarbamate:NAD+ oxidoreductase (EC 1.1.1.1), encoded by NZ_AP017367_1_4647411_4644808.
- NAD + 4-Hydroxy-5-phenyltetrahydro-1,3-oxazin-2-one <=> H+ + NADH + 5-Phenyl-1,3-oxazinane-2,4-dione in the cytosol. 4-hydroxy-5-phenyltetrahydro-1,3-oxazin-2-one:NAD+ oxidoreductase (EC 1.1.1.1), encoded by NZ_AP017367_1_4647411_4644808.
- NAD + trans-3-Chloro-2-propene-1-ol <=> H+ + NADH + 3-Chloroallyl aldehyde in the cytosol. trans-3-Chloro-2-propene-1-ol:NAD+ oxidoreductase (EC 1.1.1.1), encoded by NZ_AP017367_1_4647411_4644808.
- NAD + cis-3-Chloro-2-propene-1-ol <=> H+ + NADH + cis-3-Chloroallyl aldehyde in the cytosol. cis-3-Chloro-2-propene-1-ol:NAD+ oxidoreductase (EC 1.1.1.1), encoded by NZ_AP017367_1_4647411_4644808.